Achromobacter xylosoxidans GCA_003293615.1 (cristalzucsd/Achromobacter_xylosoxidans): Transport, Outer Membrane Porin
Organism: Achromobacter xylosoxidans
92 reactions and 38 genes.
The model file names no subsystems; reactions are grouped by the subsystem or pathway that their identifiers have in BiGG, VMH, KEGG or MetaCyc, so a group may be only a fragment of its pathway.

- Acetate [extracellular] <=> Acetate [periplasm]. Acetate transport via diffusion (extracellular to periplasm), encoded by G_AXA76223__46__1. Rhea 27817, 27814; MetaNetX MNXR95431.
- L-Glutamate [extracellular] <=> L-Glutamate [periplasm]. L-glutamate transport via diffusion (extracellular to periplasm), no gene assigned. MetaNetX MNXR100301.
- Glycine [extracellular] <=> Glycine [periplasm]. Glycine transport via diffusion (extracellular to periplasm), no gene assigned. MetaNetX MNXR100371.
- Glycerol [extracellular] <=> Glycerol [periplasm]. Glycerol transport via diffusion (extracellular to periplasm), no gene assigned. Rhea 29676, 29678; MetaNetX MNXR100343.
- H+ [extracellular] <=> H+ [periplasm]. Proton transport via diffusion (extracellular to periplasm), no gene assigned. Rhea 34980, 34981; MetaNetX MNXR100765.
- H2O [extracellular] <=> H2O [periplasm]. H2O transport via diffusion (extracellular to periplasm), no gene assigned. Rhea 29668, 29669; MetaNetX MNXR98641.
- D-Galactonate [extracellular] <=> D-Galactonate [periplasm]. D-galactonate transport via diffusion (extracellular to periplasm), encoded by G_AXA76583__46__1 or G_AXA79809__46__1 or G_AXA78392__46__1 or G_AXA78744__46__1. MetaNetX MNXR99961.
- D-Glucosamine [extracellular] <=> D-Glucosamine [periplasm]. D-glucosamine transport via diffusion (extracellular to periplasm), no gene assigned. MetaNetX MNXR100035.
- Gamma-butyrobetaine [extracellular] <=> Gamma-butyrobetaine [periplasm]. Gamma-butyrobetaine transport via diffusion (extracellular to periplasm), encoded by G_AXA76172__46__1. Rhea 32838, 32837; MetaNetX MNXR100053.
- L-Lactate [extracellular] <=> L-Lactate [periplasm]. L-lactate transport via diffusion (extracellular to periplasm), no gene assigned. Rhea 34989, 34988; MetaNetX MNXR100999.
- L-Histidine [extracellular] <=> L-Histidine [periplasm]. L-histidine transport via diffusion (extracellular to periplasm), encoded by G_AXA75695__46__1. MetaNetX MNXR100649.
- Hexanoate (n-C6:0) [extracellular] <=> Hexanoate (n-C6:0) [periplasm]. Hexanoate transport via diffusion (extracellular to periplasm), no gene assigned. MetaNetX MNXR100750.
- Hypoxanthine [extracellular] <=> Hypoxanthine [periplasm]. Hypoxanthine transport via diffusion (extracellular to periplasm), no gene assigned. MetaNetX MNXR100749.
- L-Isoleucine [extracellular] <=> L-Isoleucine [periplasm]. L-isoleucine transport via diffusion (extracellular to periplasm), no gene assigned. MetaNetX MNXR100824.
- Myo-Inositol [extracellular] <=> Myo-Inositol [periplasm]. Inositol transport via diffusion (extracellular to periplasm), encoded by G_AXA80158__46__1. Rhea 32867, 32869; MetaNetX MNXR100848.
- Potassium [extracellular] <=> Potassium [periplasm]. Potassium transport via diffusion (extracellular to periplasm), no gene assigned. Rhea 29463, 29464; MetaNetX MNXR100950.
- D-Gluconate [extracellular] <=> D-Gluconate [periplasm]. D-gluconate transport via diffusion (extracellular to periplasm), no gene assigned. MetaNetX MNXR100210.
- L-Glutamine [extracellular] <=> L-Glutamine [periplasm]. L-glutamine transport via diffusion (extracellular to periplasm), no gene assigned. MetaNetX MNXR100259.
- O2 [extracellular] <=> O2 [periplasm]. Oxygen transport via diffusion (extracellular to periplasm), no gene assigned. MetaNetX MNXR102090.
- L-Aspartate [extracellular] <=> L-Aspartate [periplasm]. L-aspartate transport via diffusion (extracellular to periplasm), no gene assigned. MetaNetX MNXR96107.
- L-Phenylalanine [extracellular] <=> L-Phenylalanine [periplasm]. L-phenylalanine transport via diffusion (extracellular to periplasm), no gene assigned. Rhea 27952, 27951; MetaNetX MNXR102637.
- Phosphate [extracellular] <=> Phosphate [periplasm]. Phosphate transport via diffusion (extracellular to periplasm), no gene assigned. Rhea 32824, 32826; MetaNetX MNXR102871.
- L-Lysine [extracellular] <=> L-Lysine [periplasm]. L-lysine transport via diffusion (extracellular to periplasm), no gene assigned. MetaNetX MNXR101269.
- D-Fructose [extracellular] <=> D-Fructose [periplasm]. D-fructose transport via diffusion (extracellular to periplasm), no gene assigned. MetaNetX MNXR99663.
- Fumarate [extracellular] <=> Fumarate [periplasm]. Fumarate transport via diffusion (extracellular to periplasm), no gene assigned. MetaNetX MNXR99715.
- Fe2+ [extracellular] <=> Fe2+ [periplasm]. Iron (II) transport via diffusion (extracellular to periplasm), encoded by G_AXA78204__46__1 or G_AXA76340__46__1. Rhea 28488, 28487; MetaNetX MNXR99505.
- Nitrite [extracellular] <=> Nitrite [periplasm]. Nitrite transport via diffusion (extracellular to periplasm), encoded by G_AXA78002__46__1 or G_AXA78001__46__1. Rhea 28983, 28986; MetaNetX MNXR101912.
- (R)-Pantothenate [extracellular] <=> (R)-Pantothenate [periplasm]. Pantothenate transport via diffusion (extracellular to periplasm), no gene assigned. Rhea 34978, 34975; MetaNetX MNXR103051.
- Urea [extracellular] <=> Urea [periplasm]. Urea transport via diffusion (extracellular to periplasm), no gene assigned. Rhea 32802, 32799; MetaNetX MNXR105156.
- L-Valine [extracellular] <=> L-Valine [periplasm]. L-valine transport via diffusion (extracellular to periplasm), no gene assigned. Rhea 29706, 29703; MetaNetX MNXR105190.
- Phosphonate [extracellular] <=> Phosphonate [periplasm]. Phosphonate transport via diffusion (extracellular to periplasm), encoded by G_AXA78460__46__1. MetaNetX MNXR103151.
- L-Serine [extracellular] <=> L-Serine [periplasm]. L-serine transport via diffusion (extracellular to periplasm), no gene assigned. Rhea 35033, 35034; MetaNetX MNXR104354.
- Nitric oxide [extracellular] <=> Nitric oxide [periplasm]. Nitric oxide transport via diffusion (extracellular to periplasm), no gene assigned. MetaNetX MNXR101998.
- Nitrous oxide [extracellular] <=> Nitrous oxide [periplasm]. Nitrious oxide transport via diffusion (extracellular to periplasm), no gene assigned. MetaNetX MNXR101797.
- Phenethylamine [extracellular] <=> Phenethylamine [periplasm]. Phenethylamine transport via diffusion (extracellular to periplasm), no gene assigned. Rhea 29745, 29744; MetaNetX MNXR102462.
- Sulfite [extracellular] <=> Sulfite [periplasm]. Sulfite transport via diffusion (extracellular to periplasm), encoded by G_AXA79281__46__1. MetaNetX MNXR104460.
- Sulfate [extracellular] <=> Sulfate [periplasm]. Sulfate transport via diffusion (extracellular to periplasm), no gene assigned. Rhea 34983, 34984; MetaNetX MNXR104469.
- Succinate [extracellular] <=> Succinate [periplasm]. Succinate transport via diffusion (extracellular to periplasm), no gene assigned. MetaNetX MNXR104619.
- Citrate [extracellular] <=> Citrate [periplasm]. Citrate transport via diffusion (extracellular to periplasm), encoded by G_AXA76084__46__1. Rhea 33184, 33186; MetaNetX MNXR96756.
- L-Methionine [extracellular] <=> L-Methionine [periplasm]. L-methionine transport via diffusion (extracellular to periplasm), no gene assigned. MetaNetX MNXR101493.
- Molybdate [extracellular] <=> Molybdate [periplasm]. Molybdate transport via diffusion (extracellular to periplasm), encoded by G_AXA79426__46__1. Rhea 34909, 34907; MetaNetX MNXR101690.
- Nickel [extracellular] <=> Nickel [periplasm]. Nickel transport via diffusion (extracellular to periplasm), no gene assigned. Rhea 29833, 29831; MetaNetX MNXR101958.
- Nicotinate [extracellular] <=> Nicotinate [periplasm]. Nicotinic acid transport via diffusion (extracellular to periplasm), no gene assigned. MetaNetX MNXR101808.
- Ammonium [extracellular] <=> Ammonium [periplasm]. Ammonia transport via diffusion (extracellular to periplasm), no gene assigned. Rhea 28749, 28748; MetaNetX MNXR101950.
- Hydrogen peroxide [extracellular] <=> Hydrogen peroxide [periplasm]. Hydrogen peroxide transport via diffusion (external), no gene assigned. MetaNetX MNXR98640.
- L-Alanine [extracellular] <=> L-Alanine [periplasm]. L-alanine transport via diffusion (extracellular to periplasm), no gene assigned. MetaNetX MNXR95706.
- L-Ascorbate [extracellular] <=> L-Ascorbate [periplasm]. L-ascorbate transport via diffusion (extracellular to periplasm), no gene assigned. MetaNetX MNXR138070.
- Butyrate (n-C4:0) [extracellular] <=> Butyrate (n-C4:0) [periplasm]. Butyrate transport via diffusion (extracellular to periplasm), no gene assigned. MetaNetX MNXR96352.
- Iron (Fe3+) [extracellular] <=> Iron (Fe3+) [periplasm]. Iron (III) transport via diffusion (extracellular to periplasm), no gene assigned. Rhea 34973, 34972; MetaNetX MNXR99522.
- Magnesium [extracellular] <=> Magnesium [periplasm]. Magnesium (Mg+2) transport via diffusion (extracellular to periplasm), encoded by G_AXA78932__46__1. Rhea 29827, 29828; MetaNetX MNXR101507.
- Zinc [extracellular] <=> Zinc [periplasm]. Zinc (Zn+2) transport via diffusion (extracellular to periplasm), no gene assigned. Rhea 29353, 29351; MetaNetX MNXR105280.
- Cadmium [extracellular] <=> Cadmium [periplasm]. Cadmium (Cd+2) transport via diffusion (extracellular to periplasm), encoded by G_AXA79843__46__1. Rhea 28709, 28708; MetaNetX MNXR96499.
- CO2 [extracellular] <=> CO2 [periplasm]. CO2 transport via diffusion (extracellular to periplasm), no gene assigned. MetaNetX MNXR96810.
- Co2+ [extracellular] <=> Co2+ [periplasm]. Cobalt (Co+2) transport via diffusion (extracellular to periplasm), no gene assigned. Rhea 28579, 28580; MetaNetX MNXR96821.
- Cytosine [extracellular] <=> Cytosine [periplasm]. Cytosine transport via diffusion (extracellular to periplasm), no gene assigned. MetaNetX MNXR96928.
- Xanthosine [extracellular] <=> Xanthosine [periplasm]. Xanthosine transport via diffusion (extracellular to periplasm), encoded by G_AXA79204__46__1. MetaNetX MNXR105247.
- L-Cysteine [extracellular] <=> L-Cysteine [periplasm]. L-cysteine transport via diffusion (extracellular to periplasm), no gene assigned. Rhea 29655, 29656; MetaNetX MNXR97029.
- Hydrogen sulfide [extracellular] <=> Hydrogen sulfide [periplasm]. H2s transport via diffusion (extracellular to periplasm), no gene assigned. MetaNetX MNXR100494.
- CMP [extracellular] <=> CMP [periplasm]. CMP transport via diffusion (extracellular to periplasm), encoded by G_AXA79449__46__1 or G_AXA77980__46__1 or G_AXA79335__46__1 or G_AXA76797__46__1. MetaNetX MNXR96806.
- Copper [extracellular] <=> Copper [periplasm]. Copper (Cu+2) transport via diffusion (extracellular to periplasm), no gene assigned. Rhea 28705, 28706; MetaNetX MNXR96951.
- Chloride [extracellular] <=> Chloride [periplasm]. Chloride (Cl-1) transport via diffusion (extracellular to periplasm), no gene assigned. Rhea 29823, 29824; MetaNetX MNXR96797.
- Manganese [extracellular] <=> Manganese [periplasm]. Manganese (Mn+2) transport via diffusion (extracellular to periplasm), no gene assigned. Rhea 28702, 28699; MetaNetX MNXR101670.
- O-Acetyl-L-serine [extracellular] <=> O-Acetyl-L-serine [periplasm]. O-Acetyl-L-serine transport via diffusion (extracellular to periplasm), encoded by G_AXA76329__46__1 or G_AXA75601__46__1. Rhea 29659, 29660; MetaNetX MNXR95416.
- L-Malate [extracellular] <=> L-Malate [periplasm]. Malate transport via diffusion (extracellular to periplasm), no gene assigned. MetaNetX MNXR101367.
- Thiamin [extracellular] <=> Thiamin [periplasm]. Thiamine transport via diffusion (extracellular to periplasm), no gene assigned. MetaNetX MNXR131128.
- L-Proline [extracellular] <=> L-Proline [periplasm]. L-proline transport via diffusion (extracellular to periplasm), no gene assigned. MetaNetX MNXR103213.
- L-Asparagine [extracellular] <=> L-Asparagine [periplasm]. L-asparagine transport via diffusion (extracellular to periplasm), no gene assigned. MetaNetX MNXR96069.
- Calcium [extracellular] <=> Calcium [periplasm]. Calcium (Ca+2) transport via diffusion (extracellular to periplasm) (EC 3.6.3.8), no gene assigned. Rhea 29671, 29674; MetaNetX MNXR96436.
- D-Malate [extracellular] <=> D-Malate [periplasm]. D-Malate transport via diffusion (extracellular to periplasm), no gene assigned. MetaNetX MNXR101341.
- Methanol [extracellular] <=> Methanol [periplasm]. Methanol transport via diffusion (extracellular to periplasm), no gene assigned. Rhea 34873, 34872; MetaNetX MNXR101464.
- Biotin [extracellular] <=> Biotin [periplasm]. Biotin transport via diffusion (extracellular to periplasm), encoded by G_AXA77056__46__1. Rhea 28459, 28461; MetaNetX MNXR96333.
- Pyridoxal [extracellular] <=> Pyridoxal [periplasm]. Pyridoxal transport via diffusion (extracellular), no gene assigned. Rhea 28462, 28465; MetaNetX MNXR103370.
- Nitrate [extracellular] <=> Nitrate [periplasm]. Nitrate transport via diffusion (extracellular to periplasm), no gene assigned. Rhea 34924, 34926; MetaNetX MNXR101992.
- Allantoin [extracellular] <=> Allantoin [periplasm]. Allantoin transport via diffusion (extracellular to periplasm), no gene assigned. MetaNetX MNXR95771.
- Ornithine [extracellular] <=> Ornithine [periplasm]. Ornithine transport via diffusion (extracellular to periplasm), no gene assigned. MetaNetX MNXR102223.
- (S)-Propane-1,2-diol [extracellular] <=> (S)-Propane-1,2-diol [periplasm]. (S)-Propane-1,2-diol transport via diffusion (extracellular to periplasm), no gene assigned. MetaNetX MNXR94684.
- 2-Oxoglutarate [extracellular] <=> 2-Oxoglutarate [periplasm]. Alpha-ketoglutarate transport via diffusion (extracellular to periplasm), no gene assigned. MetaNetX MNXR95663.
- Propionate (n-C3:0) [extracellular] <=> Propionate (n-C3:0) [periplasm]. Propionate transport via diffusion, no gene assigned. MetaNetX MNXR103094.
- L-Threonine [extracellular] <=> L-Threonine [periplasm]. L-threonine transport via diffusion (extracellular to periplasm), no gene assigned. Rhea 35022, 35020; MetaNetX MNXR104852.
- Acetoacetate [extracellular] <=> Acetoacetate [periplasm]. Acetoacetate transport via diffusion (extracellular to periplasm), no gene assigned. Rhea 29753, 29752; MetaNetX MNXR95208.
- Pyruvate [extracellular] <=> Pyruvate [periplasm]. Pyruvate transport via diffusion (extracellular to periplasm), no gene assigned. MetaNetX MNXR103384.
- L-Galactonate [extracellular] <=> L-Galactonate [periplasm]. L-galactonate transport via diffusion (extracellular to periplasm), encoded by G_AXA79181__46__1. MetaNetX MNXR99959.
- D-Methionine [extracellular] <=> D-Methionine [periplasm]. D-methionine transport via diffusion (extracellular to periplasm), encoded by G_AXA75307__46__1 or G_AXA75576__46__1. Rhea 34913, 34912; MetaNetX MNXR101473.
- Sodium [extracellular] <=> Sodium [periplasm]. Sodium transport via diffusion (extracellular to periplasm), encoded by G_AXA79468__46__1. Rhea 34963, 34966; MetaNetX MNXR101804.
- L-Arabinose [extracellular] <=> L-Arabinose [periplasm]. L-arabinose transport via diffusion (extracellular to periplasm), encoded by G_AXA76375__46__1. MetaNetX MNXR95913.
- Tungstate [extracellular] <=> Tungstate [periplasm]. Tungstate transport via diffusion (extracellular to periplasm), encoded by G_AXA79046__46__1. Rhea 32842, 32841; MetaNetX MNXR104979.
- Tetracycline [extracellular] <=> Tetracycline [periplasm]. Tetracycline transport via diffusion (extracellular to periplasm), encoded by G_AXA79672__46__1. Rhea 35242, 35240; MetaNetX MNXR104976.
- Meso-2,6-Diaminoheptanedioate [extracellular] <=> Meso-2,6-Diaminoheptanedioate [periplasm]. Meso-2,6-Diaminoheptanedioate transport via diffusion (extracellular to periplasm), encoded by G_AXA75415__46__1. MetaNetX MNXR94741.
- Quinate [extracellular] <=> Quinate [periplasm]. Quinate transport via diffusion (extracellular to periplasm), encoded by G_AXA75158__46__1. Rhea 35197, 35195; MetaNetX MNXR103397.
- Superoxide anion [extracellular] <=> Superoxide anion [periplasm]. Superoxide anion transport via diffusion (extracellular to periplasm), encoded by G_AXA79508__46__1. MetaNetX MNXR102089.
- D-tartrate [extracellular] <=> D-tartrate [periplasm]. D-tartrate transport via diffusion (extracellular to periplasm), encoded by G_AXA79541__46__1. Rhea 35199, 35200; MetaNetX MNXR104722.
- Adenine [extracellular] <=> Adenine [periplasm]. Adenine transport via diffusion (extracellular to periplasm), encoded by G_AXA80497__46__1. MetaNetX MNXR95445.